Oxidative Phosphorylation in an organism or community that the file does not name
Subsystem of P1_B6 (Mvgnu/glyclact), a genome-scale metabolic model of an organism or community that the file does not name. It holds 54 reactions and 115 genes.
The model file names no subsystems; reactions are grouped by the subsystem or pathway that their identifiers have in BiGG, VMH, KEGG or MetaCyc, so a group may be only a fragment of its pathway.

- ADP [cytosol] + 4 H+ [periplasm] + Phosphate [cytosol] <-> ATP [cytosol] + H2O [cytosol] + 3 H+ [cytosol]. ATP synthase (four protons for one ATP) (periplasm) (EC 3.6.3.14), encoded by (ODOCAPHA_01812 and ODOCAPHA_01813 and ODOCAPHA_01814 and ODOCAPHA_01815 and ODOCAPHA_01817 and ODOCAPHA_01818) or (ODOCAPHA_01812 and ODOCAPHA_01813 and ODOCAPHA_01814 and ODOCAPHA_01815 and ODOCAPHA_01816 and ODOCAPHA_01817 and ODOCAPHA_01818 and ODOCAPHA_01819) or (ODOCAPHA_01812 and ODOCAPHA_01813 and ODOCAPHA_01814 and ODOCAPHA_01815 and ODOCAPHA_01816 and ODOCAPHA_01817 and ODOCAPHA_01818 and ODOCAPHA_01819 and ODOCAPHA_01820).
- ATP [cytosol] + Calcium [extracellular space] + H2O [cytosol] -> ADP [cytosol] + Calcium [cytosol] + H+ [cytosol] + Phosphate [cytosol]. Calcium transport via ABC system (EC 3.6.3.8), no gene assigned.
- 2 H+ [cytosol] + 0.5 O2 [cytosol] + Ubiquinol-8 [cytosol] -> H2O [cytosol] + 2 H+ [periplasm] + Ubiquinone-8 [cytosol]. Cytochrome oxidase bd (ubiquinol-8: 2 protons) (periplasm), encoded by ODOCAPHA_00084 or (ODOCAPHA_00084 and ODOCAPHA_00085) or (ODOCAPHA_01051 and ODOCAPHA_01052) or (ODOCAPHA_02758 and ODOCAPHA_02759) or (ODOCAPHA_00084 and ODOCAPHA_00085 and ODOCAPHA_00086).
- 4 H+ [cytosol] + 0.5 O2 [cytosol] + Ubiquinol-8 [cytosol] -> H2O [cytosol] + 4 H+ [periplasm] + Ubiquinone-8 [cytosol]. Cytochrome oxidase bo3 (ubiquinol-8: 4 protons) (periplasm), encoded by (ODOCAPHA_01182 and ODOCAPHA_01183 and ODOCAPHA_01184) or (ODOCAPHA_01181 and ODOCAPHA_01182 and ODOCAPHA_01183 and ODOCAPHA_01184).
- Formate [periplasm] + 2 H+ [cytosol] + Ubiquinone-8 [cytosol] -> CO2 [periplasm] + H+ [periplasm] + Ubiquinol-8 [cytosol]. Formate dehydrogenase (quinone-8) (periplasm), encoded by (ODOCAPHA_02704 and ODOCAPHA_02705 and ODOCAPHA_02706) or (ODOCAPHA_02706 and ODOCAPHA_04222 and ODOCAPHA_04223) or (ODOCAPHA_04222 and ODOCAPHA_04223 and ODOCAPHA_04224).
- Formate [periplasm] + 2 H+ [cytosol] + Ubiquinone-8 [cytosol] -> CO2 [cytosol] + H+ [periplasm] + Ubiquinol-8 [cytosol]. Formate dehydrogenase (quinone-8) (periplasm) (EC 1.2.2.1), encoded by (ODOCAPHA_02704 and ODOCAPHA_02705 and ODOCAPHA_02706) or (ODOCAPHA_04222 and ODOCAPHA_04223 and ODOCAPHA_04224).
- Glycerol 3-phosphate + Ubiquinone-8 -> Dihydroxyacetone phosphate + Ubiquinol-8 in the cytosol. Glycerol-3-phosphate dehydrogenase (ubiquinone-8), encoded by ODOCAPHA_01491 or (ODOCAPHA_02466 and ODOCAPHA_02467 and ODOCAPHA_02468).
- D-Glucose [periplasm] + H2O [periplasm] + Ubiquinone-8 [cytosol] -> D-Gluconate [periplasm] + H+ [periplasm] + Ubiquinol-8 [cytosol]. Glucose dehydrogenase (ubiquinone-8 as acceptor) (periplasm), encoded by ODOCAPHA_00210 or ODOCAPHA_03390.
- Hydrogen [cytosol] + 2 H+ [cytosol] + Ubiquinone-8 [cytosol] -> 2 H+ [periplasm] + Ubiquinol-8 [cytosol]. Hydrogenase (ubiquinone-8: 2 protons) (periplasm), encoded by ODOCAPHA_01058 or (ODOCAPHA_01057 and ODOCAPHA_01058) or (ODOCAPHA_02943 and ODOCAPHA_02946) or (ODOCAPHA_01056 and ODOCAPHA_01057 and ODOCAPHA_01058) or (ODOCAPHA_02943 and ODOCAPHA_02944 and ODOCAPHA_02945 and ODOCAPHA_02946) or (ODOCAPHA_04153 and ODOCAPHA_04154 and ODOCAPHA_04155 and ODOCAPHA_04156) or (ODOCAPHA_04151 and ODOCAPHA_04152 and ODOCAPHA_04153 and ODOCAPHA_04155 and ODOCAPHA_04156) or (ODOCAPHA_04151 and ODOCAPHA_04152 and ODOCAPHA_04153 and ODOCAPHA_04154 and ODOCAPHA_04155 and ODOCAPHA_04156).
- D-Lactate + Ubiquinone-8 -> Pyruvate + Ubiquinol-8 in the cytosol. D-lactate dehydrogenase, encoded by ODOCAPHA_02354.
- H2O + Pyruvate + Ubiquinone-8 -> Acetate + CO2 + Ubiquinol-8 in the cytosol. Pyruvate oxidase, encoded by ODOCAPHA_02314.
- L-Lactate + Ubiquinone-8 -> Pyruvate + Ubiquinol-8 in the cytosol. L-Lactate dehydrogenase (ubiquinone) (EC 1.1.2.3), encoded by ODOCAPHA_01653 or (ODOCAPHA_03630 and ODOCAPHA_03631 and ODOCAPHA_03632).
- 4 H+ [cytosol] + NADH [cytosol] + Ubiquinone-8 [cytosol] -> 3 H+ [periplasm] + NAD+ [cytosol] + Ubiquinol-8 [cytosol]. NADH dehydrogenase (ubiquinone-8 & 3 protons) (periplasm) (EC 1.6.5.3), encoded by (ODOCAPHA_02499 and ODOCAPHA_02501 and ODOCAPHA_02502 and ODOCAPHA_02505 and ODOCAPHA_02507 and ODOCAPHA_02508) or (ODOCAPHA_02497 and ODOCAPHA_02498 and ODOCAPHA_02499 and ODOCAPHA_02500 and ODOCAPHA_02501 and ODOCAPHA_02502 and ODOCAPHA_02505 and ODOCAPHA_02506 and ODOCAPHA_02507 and ODOCAPHA_02508 and ODOCAPHA_02509) or (ODOCAPHA_02496 and ODOCAPHA_02497 and ODOCAPHA_02498 and ODOCAPHA_02499 and ODOCAPHA_02500 and ODOCAPHA_02501 and ODOCAPHA_02502 and ODOCAPHA_02503 and ODOCAPHA_02505 and ODOCAPHA_02506 and ODOCAPHA_02507 and ODOCAPHA_02508) or (ODOCAPHA_02497 and ODOCAPHA_02498 and ODOCAPHA_02499 and ODOCAPHA_02500 and ODOCAPHA_02501 and ODOCAPHA_02502 and ODOCAPHA_02503 and ODOCAPHA_02505 and ODOCAPHA_02506 and ODOCAPHA_02507 and ODOCAPHA_02508 and ODOCAPHA_02509) or (ODOCAPHA_02496 and ODOCAPHA_02497 and ODOCAPHA_02498 and ODOCAPHA_02499 and ODOCAPHA_02500 and ODOCAPHA_02501 and ODOCAPHA_02502 and ODOCAPHA_02503 and ODOCAPHA_02505 and ODOCAPHA_02506 and ODOCAPHA_02507 and ODOCAPHA_02508 and ODOCAPHA_02509).
- H+ + NADH + Ubiquinone-8 -> NAD+ + Ubiquinol-8 in the cytosol. NADH dehydrogenase (ubiquinone-8 ), encoded by ODOCAPHA_00407 or ODOCAPHA_00515 or ODOCAPHA_01564 or ODOCAPHA_01801 or ODOCAPHA_03303.
- H+ + NADPH + Ubiquinone-8 -> NADP+ + Ubiquinol-8 in the cytosol. NADPH Quinone Reductase (Ubiquinone-8), encoded by ODOCAPHA_02969 or ODOCAPHA_04408.
- NAD+ + NADPH -> NADH + NADP+ in the cytosol. NAD transhydrogenase (EC 1.6.1.1, 1.6.1.2, 1.6.1.3), encoded by ODOCAPHA_04312 or (ODOCAPHA_02623 and ODOCAPHA_02624).
- 2 H+ [cytosol] + Nitrate [cytosol] + Ubiquinol-8 [cytosol] -> H2O [cytosol] + 2 H+ [periplasm] + Nitrite [cytosol] + Ubiquinone-8 [cytosol]. Nitrate reductase (Ubiquinol-8) (periplasm), encoded by (ODOCAPHA_01838 and ODOCAPHA_01839 and ODOCAPHA_01840 and ODOCAPHA_01841) or (ODOCAPHA_02715 and ODOCAPHA_02716 and ODOCAPHA_02717 and ODOCAPHA_02718).
- 5 H+ + 3 NADH + Nitrite -> 2 H2O + 3 NAD+ + Ammonium in the cytosol. Nitrite Reductase (NADH) (EC 1.7.1.15, 1.7.1.4), encoded by ODOCAPHA_01448 or (ODOCAPHA_01448 and ODOCAPHA_01449).
- ATP + Phosphate -> ADP + Diphosphate in the cytosol. Polyphosphate kinase, encoded by ODOCAPHA_03780.
- ATP + Diphosphate -> ADP + Inorganic triphosphate in the cytosol. Polyphosphate kinase, encoded by ODOCAPHA_03780.
- 2 O2 + Ubiquinol-8 -> 2 H+ + 2 Superoxide anion + Ubiquinone-8 in the cytosol. Quinol monooxygenase (Ubiquinol-8), encoded by ODOCAPHA_02970.
- Ubiquinone-8 + Succinate -> Fumarate + Ubiquinol-8 in the cytosol. Succinate dehydrogenase (irreversible), encoded by (ODOCAPHA_00054 and ODOCAPHA_00055) or (ODOCAPHA_00053 and ODOCAPHA_00054 and ODOCAPHA_00055) or (ODOCAPHA_00052 and ODOCAPHA_00053 and ODOCAPHA_00054 and ODOCAPHA_00055).
- Ubiquinol-8 [cytosol] + Tetrathionate [periplasm] -> 2 H+ [periplasm] + Ubiquinone-8 [cytosol] + 2 Thiosulfate [periplasm]. Tetrathionate Dehydrogenase ubiquinone 8  periplasm, encoded by ODOCAPHA_00817 and ODOCAPHA_00818 and ODOCAPHA_00819.
- 2 H+ [periplasm] + Menaquinol 8 [cytosol] + Thiosulfate [periplasm] -> Hydrogen sulfide [periplasm] + 2 H+ [cytosol] + Menaquinone 8 [cytosol] + Sulfite [periplasm]. Thiosulfate Dehydrogenase menaquinone 8  periplasm, encoded by ODOCAPHA_02246 and ODOCAPHA_02247 and ODOCAPHA_02248.
- Formate [periplasm] + 2 H+ [cytosol] + Menaquinone 8 [cytosol] -> CO2 [periplasm] + H+ [periplasm] + Menaquinol 8 [cytosol]. Formate Dehydrogenase (menaquinone-8) (periplasm), encoded by (ODOCAPHA_02704 and ODOCAPHA_02705 and ODOCAPHA_02706) or (ODOCAPHA_02706 and ODOCAPHA_04222 and ODOCAPHA_04223) or (ODOCAPHA_04222 and ODOCAPHA_04223 and ODOCAPHA_04224).
- 2 H+ [cytosol] + Menaquinol 8 [cytosol] + 0.5 O2 [cytosol] -> H2O [cytosol] + 2 H+ [periplasm] + Menaquinone 8 [cytosol]. Cytochrome oxidase bd (menaquinol-8: 2 protons) (periplasm), encoded by ODOCAPHA_00084 or ODOCAPHA_04534 or (ODOCAPHA_01051 and ODOCAPHA_01052).
- Formate [periplasm] + 2 H+ [cytosol] + Menaquinone 8 [cytosol] -> CO2 [cytosol] + H+ [periplasm] + Menaquinol 8 [cytosol]. Formate Dehydrogenase (menaquinone-8) (periplasm) (EC 1.2.2.1), encoded by (ODOCAPHA_02704 and ODOCAPHA_02705 and ODOCAPHA_02706) or (ODOCAPHA_04222 and ODOCAPHA_04223 and ODOCAPHA_04224).
- Dimethyl sulfoxide [periplasm] + Menaquinol 8 [cytosol] -> Dimethyl sulfide [periplasm] + H2O [periplasm] + Menaquinone 8 [cytosol]. Dimethyl sulfoxide reductase (Menaquinol 8) (periplasm), encoded by ODOCAPHA_00823 or ODOCAPHA_01298 or (ODOCAPHA_01297 and ODOCAPHA_01298) or (ODOCAPHA_00293 and ODOCAPHA_00294 and ODOCAPHA_00295) or (ODOCAPHA_02642 and ODOCAPHA_02643 and ODOCAPHA_02644).
- Glycerol 3-phosphate + Menaquinone 8 -> Dihydroxyacetone phosphate + Menaquinol 8 in the cytosol. Glycerol-3-phosphate dehydrogenase (menaquinone-8), encoded by ODOCAPHA_02466 and ODOCAPHA_02467 and ODOCAPHA_02468.
- 2 H+ [cytosol] + Menaquinol 8 [cytosol] + Nitrate [cytosol] -> H2O [cytosol] + 2 H+ [periplasm] + Menaquinone 8 [cytosol] + Nitrite [cytosol]. Nitrate reductase (Menaquinol-8) (periplasm), encoded by (ODOCAPHA_01838 and ODOCAPHA_01839 and ODOCAPHA_01840 and ODOCAPHA_01841) or (ODOCAPHA_02715 and ODOCAPHA_02716 and ODOCAPHA_02717 and ODOCAPHA_02718).
- Hydrogen [cytosol] + 2 H+ [cytosol] + Menaquinone 8 [cytosol] -> 2 H+ [periplasm] + Menaquinol 8 [cytosol]. Hydrogenase (menaquinone8: 2 protons) (periplasm), encoded by ODOCAPHA_01058 or (ODOCAPHA_01057 and ODOCAPHA_01058) or (ODOCAPHA_02943 and ODOCAPHA_02946) or (ODOCAPHA_01056 and ODOCAPHA_01057 and ODOCAPHA_01058) or (ODOCAPHA_02943 and ODOCAPHA_02944 and ODOCAPHA_02945 and ODOCAPHA_02946).
- Menaquinol 8 + 2 O2 -> 2 H+ + Menaquinone 8 + 2 Superoxide anion in the cytosol. Quinol monooxygenase (menaquinol 8), encoded by ODOCAPHA_02970.
- L-Lactate + Menaquinone 8 -> Menaquinol 8 + Pyruvate in the cytosol. L-Lactate dehydrogenase (menaquinone) (EC 1.1.2.3), encoded by ODOCAPHA_01653 or (ODOCAPHA_03630 and ODOCAPHA_03631 and ODOCAPHA_03632).
- Menaquinol 8 [cytosol] + Tetrathionate [periplasm] -> 2 H+ [periplasm] + Menaquinone 8 [cytosol] + 2 Thiosulfate [periplasm]. Tetrathionate Dehydrogenase menaquinone 8  periplasm, encoded by ODOCAPHA_00817 and ODOCAPHA_00818 and ODOCAPHA_00819.
- H+ + Menaquinone 8 + NADH -> Menaquinol 8 + NAD+ in the cytosol. NADH dehydrogenase (menaquinone-8 & 0 protons), encoded by ODOCAPHA_00407 or ODOCAPHA_00515 or ODOCAPHA_01564 or ODOCAPHA_01801 or ODOCAPHA_03303.
- H+ [periplasm] + Menaquinol 8 [cytosol] + Trimethylamine N-oxide [periplasm] -> H2O [periplasm] + Menaquinone 8 [cytosol] + Trimethylamine [periplasm]. Trimethylamine N-oxide reductase (menaquinol 8) (periplasm), encoded by ODOCAPHA_01298 or (ODOCAPHA_01293 and ODOCAPHA_01294) or (ODOCAPHA_01297 and ODOCAPHA_01298).
- 4 H+ [cytosol] + Menaquinone 8 [cytosol] + NADH [cytosol] -> 3 H+ [periplasm] + Menaquinol 8 [cytosol] + NAD+ [cytosol]. NADH dehydrogenase (menaquinone-8 & 3 protons) (periplasm) (EC 1.6.5.3), encoded by (ODOCAPHA_02499 and ODOCAPHA_02501 and ODOCAPHA_02502 and ODOCAPHA_02505 and ODOCAPHA_02507 and ODOCAPHA_02508) or (ODOCAPHA_02497 and ODOCAPHA_02498 and ODOCAPHA_02499 and ODOCAPHA_02500 and ODOCAPHA_02501 and ODOCAPHA_02502 and ODOCAPHA_02505 and ODOCAPHA_02506 and ODOCAPHA_02507 and ODOCAPHA_02508 and ODOCAPHA_02509) or (ODOCAPHA_02496 and ODOCAPHA_02497 and ODOCAPHA_02498 and ODOCAPHA_02499 and ODOCAPHA_02500 and ODOCAPHA_02501 and ODOCAPHA_02502 and ODOCAPHA_02503 and ODOCAPHA_02505 and ODOCAPHA_02506 and ODOCAPHA_02507 and ODOCAPHA_02508) or (ODOCAPHA_02497 and ODOCAPHA_02498 and ODOCAPHA_02499 and ODOCAPHA_02500 and ODOCAPHA_02501 and ODOCAPHA_02502 and ODOCAPHA_02503 and ODOCAPHA_02505 and ODOCAPHA_02506 and ODOCAPHA_02507 and ODOCAPHA_02508 and ODOCAPHA_02509) or (ODOCAPHA_02496 and ODOCAPHA_02497 and ODOCAPHA_02498 and ODOCAPHA_02499 and ODOCAPHA_02500 and ODOCAPHA_02501 and ODOCAPHA_02502 and ODOCAPHA_02503 and ODOCAPHA_02505 and ODOCAPHA_02506 and ODOCAPHA_02507 and ODOCAPHA_02508 and ODOCAPHA_02509).
- Menaquinol 8 [cytosol] + Trithionate [periplasm] -> 4 H+ [cytosol] + Menaquinone 8 [cytosol] + Sulfite [periplasm] + Thiosulfate [periplasm]. Trithionate Reductase, encoded by ODOCAPHA_00817 and ODOCAPHA_00818 and ODOCAPHA_00819.
- H+ + Menaquinone 8 + NADPH -> Menaquinol 8 + NADP+ in the cytosol. NADPH Quinone Reductase (Menaquinone-8), encoded by ODOCAPHA_02969.
- 2-Demethylmenaquinol 8 [cytosol] + 2 H+ [periplasm] + Thiosulfate [periplasm] -> 2-Demethylmenaquinone 8 [cytosol] + Hydrogen sulfide [periplasm] + 2 H+ [cytosol] + Sulfite [periplasm]. Thiosulfate Dehydrogenase Demethylmenaquinol 8  periplasm, encoded by ODOCAPHA_02246 and ODOCAPHA_02247 and ODOCAPHA_02248.
- 2-Demethylmenaquinone 8 + Glycerol 3-phosphate -> 2-Demethylmenaquinol 8 + Dihydroxyacetone phosphate in the cytosol. Glycerol-3-phosphate dehydrogenase (demethylmenaquinone-8) (EC 1.1.99.5), encoded by ODOCAPHA_02466 and ODOCAPHA_02467 and ODOCAPHA_02468.
- 2-Demethylmenaquinol 8 [cytosol] + Dimethyl sulfoxide [periplasm] -> 2-Demethylmenaquinone 8 [cytosol] + Dimethyl sulfide [periplasm] + H2O [periplasm]. Dimethyl sulfoxide reductase (Demethylmenaquinol 8) (periplasm), encoded by ODOCAPHA_00823 or ODOCAPHA_01298 or (ODOCAPHA_01297 and ODOCAPHA_01298) or (ODOCAPHA_00293 and ODOCAPHA_00294 and ODOCAPHA_00295).
- 2-Demethylmenaquinone 8 [cytosol] + Hydrogen [cytosol] + 2 H+ [cytosol] -> 2-Demethylmenaquinol 8 [cytosol] + 2 H+ [periplasm]. Hydrogenase (Demethylmenaquinone-8: 2 protons) (periplasm) (EC 1.18.99.1), encoded by ODOCAPHA_01058 or (ODOCAPHA_01057 and ODOCAPHA_01058) or (ODOCAPHA_02943 and ODOCAPHA_02946) or (ODOCAPHA_01056 and ODOCAPHA_01057 and ODOCAPHA_01058) or (ODOCAPHA_02943 and ODOCAPHA_02944 and ODOCAPHA_02945 and ODOCAPHA_02946).
- 2-Demethylmenaquinol 8 [cytosol] + Tetrathionate [periplasm] -> 2-Demethylmenaquinone 8 [cytosol] + 2 H+ [periplasm] + 2 Thiosulfate [periplasm]. Tetrathionate Dehydrogenase Demethylmenaquinol 8 periplasm, encoded by ODOCAPHA_00817 and ODOCAPHA_00818 and ODOCAPHA_00819.
- 2-Demethylmenaquinone 8 [cytosol] + 4 H+ [cytosol] + NADH [cytosol] -> 2-Demethylmenaquinol 8 [cytosol] + 3 H+ [periplasm] + NAD+ [cytosol]. NADH dehydrogenase (demethylmenaquinone-8 & 3 protons) (periplasm) (EC 1.6.5.3), encoded by (ODOCAPHA_02499 and ODOCAPHA_02501 and ODOCAPHA_02502 and ODOCAPHA_02505 and ODOCAPHA_02507 and ODOCAPHA_02508) or (ODOCAPHA_02497 and ODOCAPHA_02498 and ODOCAPHA_02499 and ODOCAPHA_02500 and ODOCAPHA_02501 and ODOCAPHA_02502 and ODOCAPHA_02505 and ODOCAPHA_02506 and ODOCAPHA_02507 and ODOCAPHA_02508 and ODOCAPHA_02509) or (ODOCAPHA_02496 and ODOCAPHA_02497 and ODOCAPHA_02498 and ODOCAPHA_02499 and ODOCAPHA_02500 and ODOCAPHA_02501 and ODOCAPHA_02502 and ODOCAPHA_02503 and ODOCAPHA_02505 and ODOCAPHA_02506 and ODOCAPHA_02507 and ODOCAPHA_02508) or (ODOCAPHA_02497 and ODOCAPHA_02498 and ODOCAPHA_02499 and ODOCAPHA_02500 and ODOCAPHA_02501 and ODOCAPHA_02502 and ODOCAPHA_02503 and ODOCAPHA_02505 and ODOCAPHA_02506 and ODOCAPHA_02507 and ODOCAPHA_02508 and ODOCAPHA_02509) or (ODOCAPHA_02496 and ODOCAPHA_02497 and ODOCAPHA_02498 and ODOCAPHA_02499 and ODOCAPHA_02500 and ODOCAPHA_02501 and ODOCAPHA_02502 and ODOCAPHA_02503 and ODOCAPHA_02505 and ODOCAPHA_02506 and ODOCAPHA_02507 and ODOCAPHA_02508 and ODOCAPHA_02509).
- 2-Demethylmenaquinol 8 [cytosol] + H+ [periplasm] + Trimethylamine N-oxide [periplasm] -> 2-Demethylmenaquinone 8 [cytosol] + H2O [periplasm] + Trimethylamine [periplasm]. Trimethylamine N-oxide reductase (demethylmenaquinol 8) (periplasm), encoded by ODOCAPHA_01298 or (ODOCAPHA_01293 and ODOCAPHA_01294) or (ODOCAPHA_01297 and ODOCAPHA_01298).
- 2-Demethylmenaquinone 8 + H+ + NADH -> 2-Demethylmenaquinol 8 + NAD+ in the cytosol. NADH dehydrogenase (demethylmenaquinone-8 & 0 protons), encoded by ODOCAPHA_00407 or ODOCAPHA_00515 or ODOCAPHA_01564 or ODOCAPHA_01801 or ODOCAPHA_03303.
- 2-Demethylmenaquinone 8 + H+ + NADPH -> 2-Demethylmenaquinol 8 + NADP+ in the cytosol. NADPH Quinone Reductase (2-Demethylmenaquinone-8), encoded by ODOCAPHA_02969.
- 2 H+ [periplasm] + Ubiquinol-8 [cytosol] + Thiosulfate [periplasm] -> Hydrogen sulfide [periplasm] + 2 H+ [cytosol] + Ubiquinone-8 [cytosol] + Sulfite [periplasm]. Thiosulfate Dehydrogenase ubiquinone 8  periplasm, encoded by ODOCAPHA_02246 and ODOCAPHA_02247 and ODOCAPHA_02248.
- 2 H+ [periplasm] + NADH [cytosol] + NADP+ [cytosol] -> 2 H+ [cytosol] + NAD+ [cytosol] + NADPH [cytosol]. NAD(P) transhydrogenase (periplasm) (EC 1.6.1.1), encoded by ODOCAPHA_02623 and ODOCAPHA_02624.
- H+ + NADPH + Oxidized thioredoxin -> NADP+ + Reduced thioredoxin in the cytosol. Thioredoxin reductase (NADPH) (EC 1.6.4.5, 1.8.1.9), encoded by ODOCAPHA_00402 or ODOCAPHA_01260 or ODOCAPHA_03690 or (ODOCAPHA_00286 and ODOCAPHA_03690) or (ODOCAPHA_00286 and ODOCAPHA_04631).
- Ubiquinol-8 [cytosol] + Trithionate [extracellular space] -> 4 H+ [cytosol] + Ubiquinone-8 [cytosol] + Sulfite [extracellular space] + Thiosulfate [extracellular space]. Trithionate Reductase, encoded by ODOCAPHA_00817 and ODOCAPHA_00818 and ODOCAPHA_00819.
- L-Carnitine + Crotonobetainyl-CoA <-> L-Carnitinyl-CoA + Crotonobetaine in the cytosol. Crotonobetainyl-CoA: carnitine CoA transferase (EC 2.8.3.21), encoded by ODOCAPHA_03294.
- L-Carnitinyl-CoA <-> Crotonobetainyl-CoA + H2O in the cytosol. Carnityl-CoA dehydratse (EC 4.2.1.149), encoded by ODOCAPHA_03292.